SRR9222422.asm1 (Gibbons-Lab/2021_microbiome_course_data): Lipid Metabolism
Organism: an organism or community that the file does not name
7 reactions and 5 genes.
The model file names no subsystems; reactions are grouped by the subsystem or pathway that their identifiers have in BiGG, VMH, KEGG or MetaCyc, so a group may be only a fragment of its pathway.

1. Glycerate kinase
   ATP + (R)-Glycerate => 3-Phospho-D-glycerate + ADP + H+  (cytosol)
   Genes: k79_72_55

2. Glycerophosphodiester phosphodiesterase (Glycerophosphocholine)
   Sn-Glycero-3-phosphocholine + H2O => Choline + Glycerol 3-phosphate + H+  (extracellular space)
   Genes: k79_10_16 or k79_5_21

3. Glycerophosphodiester phosphodiesterase (Glycerophosphoethanolamine)
   Glycerophosphoglycerol + H2O => Glycerol 3-phosphate + Glycerol + H+  (extracellular space)
   Genes: k79_10_16 or k79_5_21

4. Glycerophosphodiester phosphodiesterase (Glycerophosphoserine)
   Glycerophosphoserine + H2O => Glycerol 3-phosphate + H+ + L-Serine  (extracellular space)
   Genes: k79_10_16 or k79_5_21

5. Glycerophosphodiester phosphodiesterase (Glycerophosphoglycerol)
   Glycerophosphoglycerol [extracellular space] + H2O [cytosol] => Glycerol 3-phosphate [cytosol] + Glycerol [cytosol] + H+ [cytosol]
   Genes: k79_10_16 or k79_5_21

6. Glycerol kinase (reversible)
   ATP + Glycerol => ADP + Glycerol 3-phosphate + H+  (cytosol)
   Genes: k79_81_45

7. NAD diphosphatase, peroxisomal
   H2O + NAD+ <=> AMP + NMN + 2 H+  (cytosol)
   Genes: k79_95_11